One subsystem of Generated by homology with MetaCyc database (JunGeng/Microbiota-D3), a genome-scale metabolic model of Clostridiales bacterium: 5 reactions and 9 genes.

1. 2-keto-3-deoxygluconate kinase;2-dehydro-3-deoxygluconokinase;2-keto-3-deoxy-gluconate kinase;2-dehydro-3-deoxy-D-gluconate kinase;2-dehydro-3-deoxygluconate kinase, EC 2.7.1.178, 2.7.1.45
   2-dehydro-3-deoxy-D-gluconate + ATP => 2-dehydro-3-deoxy-D-gluconate 6-phosphate + ADP + H+  (system)
   Genes: WP_008716699.1 or WP_085952075.1

2. 2-dehydro-3-deoxy-D-gluconate-6-phosphate aldolase;2-keto-3-deoxygluconate 6-phosphate aldolase;2-dehydro-3-deoxy-phosphogluconate aldolase;2-dehydro-3-deoxy-D-gluconate-6-phosphate D-glyceraldehyde-3-phosphate-lyase (pyruvate-forming), EC 4.1.2.55, 4.1.2.14
   2-dehydro-3-deoxy-D-gluconate 6-phosphate => D-glyceraldehyde 3-phosphate + pyruvate  (system)
   Genes: WP_008716701.1 or WP_008724606.1

3. 2,3-bisphosphoglycerate-independent phosphoglycerate mutase;2,3-bisphosphoglycerate-dependent phosphoglycerate mutase;cofactor-independent phosphoglycerate mutase, EC 5.4.2.12
   2-phospho-D-glycerate <=> 3-phospho-D-glycerate  (system)
   Genes: WP_008722654.1 or WP_008725143.1

4. enolase;phosphoglycerate enolase;phosphopyruvate hydratase, EC 4.2.1.11
   2-phospho-D-glycerate <=> phosphoenolpyruvate + H2O  (system)
   Genes: WP_008717656.1 or WP_040379790.1

5. pyruvate kinase, EC 2.7.1.40
   ADP + phosphoenolpyruvate + H+ => ATP + pyruvate  (system)
   Genes: WP_008719296.1

Subsystem: Entner-Doudoroff pathway III (semi-phosphorylative)